Inositol phosphate metabolism in an organism that the file does not name (part 2 of 2)
Subsystem of ecModel_batch_improved (Yeast-Species-GEMs, ec_yHMPu5000034710_Kluyveromyces_dobzhanskii_GEM), a genome-scale metabolic model of an organism that the file does not name. It holds 184 reactions and 16 genes.

- 1-phosphatidyl-1D-myo-inositol 4-phosphate (1-16:1, 2-16:1) + H2O -> 1-phosphatidyl-1D-myo-inositol (1-16:1, 2-16:1) + phosphate in the cell envelope. PI 4-P phosphatase (1-16:1, 2-16:1), cell envelope (EC 3.1.3.-, 3.1.3.36), encoded by A0A0A8LDK9_9SACH or A0A0A8L6Y7_9SACH.
- H2O + 1-phosphatidyl-1D-myo-inositol 3,5-bisphosphate (1-18:0, 2-16:1) -> phosphate + 1-phosphatidyl-1D-myo-inositol 3-phosphate (1-18:0, 2-16:1) in the cell envelope. PI 3,5-P2 phosphatase (1-18:0, 2-16:1), cell envelope (EC 3.1.3.-, 3.1.3.36), encoded by A0A0A8LDK9_9SACH or A0A0A8L6Y7_9SACH.
- H2O + 1-phosphatidyl-1D-myo-inositol 3-phosphate (1-18:0, 2-16:1) -> 1-phosphatidyl-1D-myo-inositol (1-18:0, 2-16:1) + phosphate in the cell envelope. PI 3-P phosphatase (1-18:0, 2-16:1), cell envelope (EC 3.1.3.-, 3.1.3.36), encoded by A0A0A8LDK9_9SACH or A0A0A8L6Y7_9SACH.
- ATP + 1-phosphatidyl-1D-myo-inositol (1-18:0, 2-16:1) -> H+ + ADP + 1-phosphatidyl-1D-myo-inositol 4-phosphate (1-18:0, 2-16:1) in the cell envelope. phosphatidylinositol 4-kinase (1-18:0, 2-16:1), cell envelope (EC 2.7.1.67), encoded by A0A0A8LCX4_9SACH or A0A0A8L2S1_9SACH.
- ATP + 1-phosphatidyl-1D-myo-inositol 4-phosphate (1-18:0, 2-16:1) -> H+ + ADP + 1-phosphatidyl-1D-myo-inositol 4,5-bisphosphate (1-18:0, 2-16:1) in the cell envelope. PI 4-P 5-kinase (1-18:0, 2-16:1), cell envelope (EC 2.7.1.68), encoded by A0A0A8L5N0_9SACH.
- 1-phosphatidyl-1D-myo-inositol 4,5-bisphosphate (1-18:0, 2-16:1) + H2O -> 1-phosphatidyl-1D-myo-inositol 4-phosphate (1-18:0, 2-16:1) + phosphate in the cell envelope. PI 4,5-P2 phosphatase (1-18:0, 2-16:1), cell envelope (EC 3.1.3.-, 3.1.3.36), encoded by A0A0A8LDK9_9SACH or A0A0A8L6Y7_9SACH.
- 1-phosphatidyl-1D-myo-inositol 4-phosphate (1-18:0, 2-16:1) + H2O -> 1-phosphatidyl-1D-myo-inositol (1-18:0, 2-16:1) + phosphate in the cell envelope. PI 4-P phosphatase (1-18:0, 2-16:1), cell envelope (EC 3.1.3.-, 3.1.3.36), encoded by A0A0A8LDK9_9SACH or A0A0A8L6Y7_9SACH.
- H2O + 1-phosphatidyl-1D-myo-inositol 3,5-bisphosphate (1-18:1, 2-16:1) -> phosphate + 1-phosphatidyl-1D-myo-inositol 3-phosphate (1-18:1, 2-16:1) in the cell envelope. PI 3,5-P2 phosphatase (1-18:1, 2-16:1), cell envelope (EC 3.1.3.-, 3.1.3.36), encoded by A0A0A8LDK9_9SACH or A0A0A8L6Y7_9SACH.
- H2O + 1-phosphatidyl-1D-myo-inositol 3-phosphate (1-18:1, 2-16:1) -> 1-phosphatidyl-1D-myo-inositol (1-18:1, 2-16:1) + phosphate in the cell envelope. PI 3-P phosphatase (1-18:1, 2-16:1), cell envelope (EC 3.1.3.-, 3.1.3.36), encoded by A0A0A8LDK9_9SACH or A0A0A8L6Y7_9SACH.
- ATP + 1-phosphatidyl-1D-myo-inositol (1-18:1, 2-16:1) -> H+ + ADP + 1-phosphatidyl-1D-myo-inositol 4-phosphate (1-18:1, 2-16:1) in the cell envelope. phosphatidylinositol 4-kinase (1-18:1, 2-16:1), cell envelope (EC 2.7.1.67), encoded by A0A0A8LCX4_9SACH or A0A0A8L2S1_9SACH.
- ATP + 1-phosphatidyl-1D-myo-inositol 4-phosphate (1-18:1, 2-16:1) -> H+ + ADP + 1-phosphatidyl-1D-myo-inositol 4,5-bisphosphate (1-18:1, 2-16:1) in the cell envelope. PI 4-P 5-kinase (1-18:1, 2-16:1), cell envelope (EC 2.7.1.68), encoded by A0A0A8L5N0_9SACH.
- 1-phosphatidyl-1D-myo-inositol 4,5-bisphosphate (1-18:1, 2-16:1) + H2O -> 1-phosphatidyl-1D-myo-inositol 4-phosphate (1-18:1, 2-16:1) + phosphate in the cell envelope. PI 4,5-P2 phosphatase (1-18:1, 2-16:1), cell envelope (EC 3.1.3.-, 3.1.3.36), encoded by A0A0A8LDK9_9SACH or A0A0A8L6Y7_9SACH.
- 1-phosphatidyl-1D-myo-inositol 4-phosphate (1-18:1, 2-16:1) + H2O -> 1-phosphatidyl-1D-myo-inositol (1-18:1, 2-16:1) + phosphate in the cell envelope. PI 4-P phosphatase (1-18:1, 2-16:1), cell envelope (EC 3.1.3.-, 3.1.3.36), encoded by A0A0A8LDK9_9SACH or A0A0A8L6Y7_9SACH.
- H2O + 1-phosphatidyl-1D-myo-inositol 3,5-bisphosphate (1-16:0, 2-18:1) -> phosphate + 1-phosphatidyl-1D-myo-inositol 3-phosphate (1-16:0, 2-18:1) in the cell envelope. PI 3,5-P2 phosphatase (1-16:0, 2-18:1), cell envelope (EC 3.1.3.-, 3.1.3.36), encoded by A0A0A8LDK9_9SACH or A0A0A8L6Y7_9SACH.
- H2O + 1-phosphatidyl-1D-myo-inositol 3-phosphate (1-16:0, 2-18:1) -> 1-phosphatidyl-1D-myo-inositol (1-16:0, 2-18:1) + phosphate in the cell envelope. PI 3-P phosphatase (1-16:0, 2-18:1), cell envelope (EC 3.1.3.-, 3.1.3.36), encoded by A0A0A8LDK9_9SACH or A0A0A8L6Y7_9SACH.
- ATP + 1-phosphatidyl-1D-myo-inositol (1-16:0, 2-18:1) -> H+ + ADP + 1-phosphatidyl-1D-myo-inositol 4-phosphate (1-16:0, 2-18:1) in the cell envelope. phosphatidylinositol 4-kinase (1-16:0, 2-18:1), cell envelope (EC 2.7.1.67), encoded by A0A0A8LCX4_9SACH or A0A0A8L2S1_9SACH.
- ATP + 1-phosphatidyl-1D-myo-inositol 4-phosphate (1-16:0, 2-18:1) -> H+ + ADP + 1-phosphatidyl-1D-myo-inositol 4,5-bisphosphate (1-16:0, 2-18:1) in the cell envelope. PI 4-P 5-kinase (1-16:0, 2-18:1), cell envelope (EC 2.7.1.68), encoded by A0A0A8L5N0_9SACH.
- 1-phosphatidyl-1D-myo-inositol 4,5-bisphosphate (1-16:0, 2-18:1) + H2O -> 1-phosphatidyl-1D-myo-inositol 4-phosphate (1-16:0, 2-18:1) + phosphate in the cell envelope. PI 4,5-P2 phosphatase (1-16:0, 2-18:1), cell envelope (EC 3.1.3.-, 3.1.3.36), encoded by A0A0A8LDK9_9SACH or A0A0A8L6Y7_9SACH.
- 1-phosphatidyl-1D-myo-inositol 4-phosphate (1-16:0, 2-18:1) + H2O -> 1-phosphatidyl-1D-myo-inositol (1-16:0, 2-18:1) + phosphate in the cell envelope. PI 4-P phosphatase (1-16:0, 2-18:1), cell envelope (EC 3.1.3.-, 3.1.3.36), encoded by A0A0A8LDK9_9SACH or A0A0A8L6Y7_9SACH.
- H2O + 1-phosphatidyl-1D-myo-inositol 3,5-bisphosphate (1-16:1, 2-18:1) -> phosphate + 1-phosphatidyl-1D-myo-inositol 3-phosphate (1-16:1, 2-18:1) in the cell envelope. PI 3,5-P2 phosphatase (1-16:1, 2-18:1), cell envelope (EC 3.1.3.-, 3.1.3.36), encoded by A0A0A8LDK9_9SACH or A0A0A8L6Y7_9SACH.
- H2O + 1-phosphatidyl-1D-myo-inositol 3-phosphate (1-16:1, 2-18:1) -> 1-phosphatidyl-1D-myo-inositol (1-16:1, 2-18:1) + phosphate in the cell envelope. PI 3-P phosphatase (1-16:1, 2-18:1), cell envelope (EC 3.1.3.-, 3.1.3.36), encoded by A0A0A8LDK9_9SACH or A0A0A8L6Y7_9SACH.
- ATP + 1-phosphatidyl-1D-myo-inositol (1-16:1, 2-18:1) -> H+ + ADP + 1-phosphatidyl-1D-myo-inositol 4-phosphate (1-16:1, 2-18:1) in the cell envelope. phosphatidylinositol 4-kinase (1-16:1, 2-18:1), cell envelope (EC 2.7.1.67), encoded by A0A0A8LCX4_9SACH or A0A0A8L2S1_9SACH.
- ATP + 1-phosphatidyl-1D-myo-inositol 4-phosphate (1-16:1, 2-18:1) -> H+ + ADP + 1-phosphatidyl-1D-myo-inositol 4,5-bisphosphate (1-16:1, 2-18:1) in the cell envelope. PI 4-P 5-kinase (1-16:1, 2-18:1), cell envelope (EC 2.7.1.68), encoded by A0A0A8L5N0_9SACH.
- 1-phosphatidyl-1D-myo-inositol 4,5-bisphosphate (1-16:1, 2-18:1) + H2O -> 1-phosphatidyl-1D-myo-inositol 4-phosphate (1-16:1, 2-18:1) + phosphate in the cell envelope. PI 4,5-P2 phosphatase (1-16:1, 2-18:1), cell envelope (EC 3.1.3.-, 3.1.3.36), encoded by A0A0A8LDK9_9SACH or A0A0A8L6Y7_9SACH.
- 1-phosphatidyl-1D-myo-inositol 4-phosphate (1-16:1, 2-18:1) + H2O -> 1-phosphatidyl-1D-myo-inositol (1-16:1, 2-18:1) + phosphate in the cell envelope. PI 4-P phosphatase (1-16:1, 2-18:1), cell envelope (EC 3.1.3.-, 3.1.3.36), encoded by A0A0A8LDK9_9SACH or A0A0A8L6Y7_9SACH.
- H2O + 1-phosphatidyl-1D-myo-inositol 3,5-bisphosphate (1-18:0, 2-18:1) -> phosphate + 1-phosphatidyl-1D-myo-inositol 3-phosphate (1-18:0, 2-18:1) in the cell envelope. PI 3,5-P2 phosphatase (1-18:0, 2-18:1), cell envelope (EC 3.1.3.-, 3.1.3.36), encoded by A0A0A8LDK9_9SACH or A0A0A8L6Y7_9SACH.
- H2O + 1-phosphatidyl-1D-myo-inositol 3-phosphate (1-18:0, 2-18:1) -> 1-phosphatidyl-1D-myo-inositol (1-18:0, 2-18:1) + phosphate in the cell envelope. PI 3-P phosphatase (1-18:0, 2-18:1), cell envelope (EC 3.1.3.-, 3.1.3.36), encoded by A0A0A8LDK9_9SACH or A0A0A8L6Y7_9SACH.
- ATP + 1-phosphatidyl-1D-myo-inositol (1-18:0, 2-18:1) -> H+ + ADP + 1-phosphatidyl-1D-myo-inositol 4-phosphate (1-18:0, 2-18:1) in the cell envelope. phosphatidylinositol 4-kinase (1-18:0, 2-18:1), cell envelope (EC 2.7.1.67), encoded by A0A0A8LCX4_9SACH or A0A0A8L2S1_9SACH.
- ATP + 1-phosphatidyl-1D-myo-inositol 4-phosphate (1-18:0, 2-18:1) -> H+ + ADP + 1-phosphatidyl-1D-myo-inositol 4,5-bisphosphate (1-18:0, 2-18:1) in the cell envelope. PI 4-P 5-kinase (1-18:0, 2-18:1), cell envelope (EC 2.7.1.68), encoded by A0A0A8L5N0_9SACH.
- 1-phosphatidyl-1D-myo-inositol 4,5-bisphosphate (1-18:0, 2-18:1) + H2O -> 1-phosphatidyl-1D-myo-inositol 4-phosphate (1-18:0, 2-18:1) + phosphate in the cell envelope. PI 4,5-P2 phosphatase (1-18:0, 2-18:1), cell envelope (EC 3.1.3.-, 3.1.3.36), encoded by A0A0A8LDK9_9SACH or A0A0A8L6Y7_9SACH.
- 1-phosphatidyl-1D-myo-inositol 4-phosphate (1-18:0, 2-18:1) + H2O -> 1-phosphatidyl-1D-myo-inositol (1-18:0, 2-18:1) + phosphate in the cell envelope. PI 4-P phosphatase (1-18:0, 2-18:1), cell envelope (EC 3.1.3.-, 3.1.3.36), encoded by A0A0A8LDK9_9SACH or A0A0A8L6Y7_9SACH.
- H2O + 1-phosphatidyl-1D-myo-inositol 3,5-bisphosphate (1-18:1, 2-18:1) -> phosphate + 1-phosphatidyl-1D-myo-inositol 3-phosphate (1-18:1, 2-18:1) in the cell envelope. PI 3,5-P2 phosphatase (1-18:1, 2-18:1), cell envelope (EC 3.1.3.-, 3.1.3.36), encoded by A0A0A8LDK9_9SACH or A0A0A8L6Y7_9SACH.
- H2O + 1-phosphatidyl-1D-myo-inositol 3-phosphate (1-18:1, 2-18:1) -> 1-phosphatidyl-1D-myo-inositol (1-18:1, 2-18:1) + phosphate in the cell envelope. PI 3-P phosphatase (1-18:1, 2-18:1), cell envelope (EC 3.1.3.-, 3.1.3.36), encoded by A0A0A8LDK9_9SACH or A0A0A8L6Y7_9SACH.
- ATP + 1-phosphatidyl-1D-myo-inositol (1-18:1, 2-18:1) -> H+ + ADP + 1-phosphatidyl-1D-myo-inositol 4-phosphate (1-18:1, 2-18:1) in the cell envelope. phosphatidylinositol 4-kinase (1-18:1, 2-18:1), cell envelope (EC 2.7.1.67), encoded by A0A0A8LCX4_9SACH or A0A0A8L2S1_9SACH.
- ATP + 1-phosphatidyl-1D-myo-inositol 4-phosphate (1-18:1, 2-18:1) -> H+ + ADP + 1-phosphatidyl-1D-myo-inositol 4,5-bisphosphate (1-18:1, 2-18:1) in the cell envelope. PI 4-P 5-kinase (1-18:1, 2-18:1), cell envelope (EC 2.7.1.68), encoded by A0A0A8L5N0_9SACH.
- 1-phosphatidyl-1D-myo-inositol 4,5-bisphosphate (1-18:1, 2-18:1) + H2O -> 1-phosphatidyl-1D-myo-inositol 4-phosphate (1-18:1, 2-18:1) + phosphate in the cell envelope. PI 4,5-P2 phosphatase (1-18:1, 2-18:1), cell envelope (EC 3.1.3.-, 3.1.3.36), encoded by A0A0A8LDK9_9SACH or A0A0A8L6Y7_9SACH.
- 1-phosphatidyl-1D-myo-inositol 4-phosphate (1-18:1, 2-18:1) + H2O -> 1-phosphatidyl-1D-myo-inositol (1-18:1, 2-18:1) + phosphate in the cell envelope. PI 4-P phosphatase (1-18:1, 2-18:1), cell envelope (EC 3.1.3.-, 3.1.3.36), encoded by A0A0A8LDK9_9SACH or A0A0A8L6Y7_9SACH.
- H2O + 1-phosphatidyl-1D-myo-inositol 3,5-bisphosphate (1-16:0, 2-16:1) -> phosphate + 1-phosphatidyl-1D-myo-inositol 3-phosphate (1-16:0, 2-16:1) in the cytoplasm. PI 3,5-P2 phosphatase (1-16:0, 2-16:1), cytoplasm (EC 3.1.3.-, 3.1.3.36), encoded by A0A0A8LDK9_9SACH or A0A0A8L6Y7_9SACH.
- H2O + 1-phosphatidyl-1D-myo-inositol 3-phosphate (1-16:0, 2-16:1) -> phosphate + 1-phosphatidyl-1D-myo-inositol (1-16:0, 2-16:1) in the cytoplasm. PI 3-P phosphatase (1-16:0, 2-16:1), cytoplasm (EC 3.1.3.-, 3.1.3.36, 3.1.3.64), encoded by A0A0A8LDK9_9SACH or A0A0A8L8B0_9SACH or A0A0A8L6Y7_9SACH.
- H2O + 1-phosphatidyl-1D-myo-inositol 3,5-bisphosphate (1-16:1, 2-16:1) -> phosphate + 1-phosphatidyl-1D-myo-inositol 3-phosphate (1-16:1, 2-16:1) in the cytoplasm. PI 3,5-P2 phosphatase (1-16:1, 2-16:1), cytoplasm (EC 3.1.3.-, 3.1.3.36), encoded by A0A0A8LDK9_9SACH or A0A0A8L6Y7_9SACH.
- H2O + 1-phosphatidyl-1D-myo-inositol 3-phosphate (1-16:1, 2-16:1) -> phosphate + 1-phosphatidyl-1D-myo-inositol (1-16:1, 2-16:1) in the cytoplasm. PI 3-P phosphatase (1-16:1, 2-16:1), cytoplasm (EC 3.1.3.-, 3.1.3.36, 3.1.3.64), encoded by A0A0A8LDK9_9SACH or A0A0A8L8B0_9SACH or A0A0A8L6Y7_9SACH.
- H2O + 1-phosphatidyl-1D-myo-inositol 3,5-bisphosphate (1-18:0, 2-16:1) -> phosphate + 1-phosphatidyl-1D-myo-inositol 3-phosphate (1-18:0, 2-16:1) in the cytoplasm. PI 3,5-P2 phosphatase (1-18:0, 2-16:1), cytoplasm (EC 3.1.3.-, 3.1.3.36), encoded by A0A0A8LDK9_9SACH or A0A0A8L6Y7_9SACH.
- H2O + 1-phosphatidyl-1D-myo-inositol 3-phosphate (1-18:0, 2-16:1) -> phosphate + 1-phosphatidyl-1D-myo-inositol (1-18:0, 2-16:1) in the cytoplasm. PI 3-P phosphatase (1-18:0, 2-16:1), cytoplasm (EC 3.1.3.-, 3.1.3.36, 3.1.3.64), encoded by A0A0A8LDK9_9SACH or A0A0A8L8B0_9SACH or A0A0A8L6Y7_9SACH.
- H2O + 1-phosphatidyl-1D-myo-inositol 3,5-bisphosphate (1-18:1, 2-16:1) -> phosphate + 1-phosphatidyl-1D-myo-inositol 3-phosphate (1-18:1, 2-16:1) in the cytoplasm. PI 3,5-P2 phosphatase (1-18:1, 2-16:1), cytoplasm (EC 3.1.3.-, 3.1.3.36), encoded by A0A0A8LDK9_9SACH or A0A0A8L6Y7_9SACH.
- H2O + 1-phosphatidyl-1D-myo-inositol 3-phosphate (1-18:1, 2-16:1) -> phosphate + 1-phosphatidyl-1D-myo-inositol (1-18:1, 2-16:1) in the cytoplasm. PI 3-P phosphatase (1-18:1, 2-16:1), cytoplasm (EC 3.1.3.-, 3.1.3.36, 3.1.3.64), encoded by A0A0A8LDK9_9SACH or A0A0A8L8B0_9SACH or A0A0A8L6Y7_9SACH.
- H2O + 1-phosphatidyl-1D-myo-inositol 3,5-bisphosphate (1-16:0, 2-18:1) -> phosphate + 1-phosphatidyl-1D-myo-inositol 3-phosphate (1-16:0, 2-18:1) in the cytoplasm. PI 3,5-P2 phosphatase (1-16:0, 2-18:1), cytoplasm (EC 3.1.3.-, 3.1.3.36), encoded by A0A0A8LDK9_9SACH or A0A0A8L6Y7_9SACH.
- H2O + 1-phosphatidyl-1D-myo-inositol 3-phosphate (1-16:0, 2-18:1) -> phosphate + 1-phosphatidyl-1D-myo-inositol (1-16:0, 2-18:1) in the cytoplasm. PI 3-P phosphatase (1-16:0, 2-18:1), cytoplasm (EC 3.1.3.-, 3.1.3.36, 3.1.3.64), encoded by A0A0A8LDK9_9SACH or A0A0A8L8B0_9SACH or A0A0A8L6Y7_9SACH.
- H2O + 1-phosphatidyl-1D-myo-inositol 3,5-bisphosphate (1-16:1, 2-18:1) -> phosphate + 1-phosphatidyl-1D-myo-inositol 3-phosphate (1-16:1, 2-18:1) in the cytoplasm. PI 3,5-P2 phosphatase (1-16:1, 2-18:1), cytoplasm (EC 3.1.3.-, 3.1.3.36), encoded by A0A0A8LDK9_9SACH or A0A0A8L6Y7_9SACH.
- H2O + 1-phosphatidyl-1D-myo-inositol 3-phosphate (1-16:1, 2-18:1) -> phosphate + 1-phosphatidyl-1D-myo-inositol (1-16:1, 2-18:1) in the cytoplasm. PI 3-P phosphatase (1-16:1, 2-18:1), cytoplasm (EC 3.1.3.-, 3.1.3.36, 3.1.3.64), encoded by A0A0A8LDK9_9SACH or A0A0A8L8B0_9SACH or A0A0A8L6Y7_9SACH.
- H2O + 1-phosphatidyl-1D-myo-inositol 3,5-bisphosphate (1-18:0, 2-18:1) -> phosphate + 1-phosphatidyl-1D-myo-inositol 3-phosphate (1-18:0, 2-18:1) in the cytoplasm. PI 3,5-P2 phosphatase (1-18:0, 2-18:1), cytoplasm (EC 3.1.3.-, 3.1.3.36), encoded by A0A0A8LDK9_9SACH or A0A0A8L6Y7_9SACH.
- H2O + 1-phosphatidyl-1D-myo-inositol 3-phosphate (1-18:0, 2-18:1) -> phosphate + 1-phosphatidyl-1D-myo-inositol (1-18:0, 2-18:1) in the cytoplasm. PI 3-P phosphatase (1-18:0, 2-18:1), cytoplasm (EC 3.1.3.-, 3.1.3.36, 3.1.3.64), encoded by A0A0A8LDK9_9SACH or A0A0A8L8B0_9SACH or A0A0A8L6Y7_9SACH.
- H2O + 1-phosphatidyl-1D-myo-inositol 3,5-bisphosphate (1-18:1, 2-18:1) -> phosphate + 1-phosphatidyl-1D-myo-inositol 3-phosphate (1-18:1, 2-18:1) in the cytoplasm. PI 3,5-P2 phosphatase (1-18:1, 2-18:1), cytoplasm (EC 3.1.3.-, 3.1.3.36), encoded by A0A0A8LDK9_9SACH or A0A0A8L6Y7_9SACH.
- H2O + 1-phosphatidyl-1D-myo-inositol 3-phosphate (1-18:1, 2-18:1) -> phosphate + 1-phosphatidyl-1D-myo-inositol (1-18:1, 2-18:1) in the cytoplasm. PI 3-P phosphatase (1-18:1, 2-18:1), cytoplasm (EC 3.1.3.-, 3.1.3.36, 3.1.3.64), encoded by A0A0A8LDK9_9SACH or A0A0A8L8B0_9SACH or A0A0A8L6Y7_9SACH.
- H2O + 1-phosphatidyl-1D-myo-inositol 4,5-bisphosphate (1-16:0, 2-16:1) -> phosphate + 1-phosphatidyl-1D-myo-inositol 4-phosphate (1-16:0, 2-16:1) in the cytoplasm. PI 4,5-P2 phosphatase (1-16:0, 2-16:1), cytoplasm (EC 3.1.3.-, 3.1.3.36), encoded by A0A0A8LDK9_9SACH or A0A0A8L6Y7_9SACH.
- H2O + 1-phosphatidyl-1D-myo-inositol 4-phosphate (1-16:0, 2-16:1) -> phosphate + 1-phosphatidyl-1D-myo-inositol (1-16:0, 2-16:1) in the cytoplasm. PI 4-P phosphatase (1-16:0, 2-16:1), cytoplasm (EC 3.1.3.-, 3.1.3.36), encoded by A0A0A8LDK9_9SACH or A0A0A8L6Y7_9SACH.
- H2O + 1-phosphatidyl-1D-myo-inositol 4,5-bisphosphate (1-16:1, 2-16:1) -> phosphate + 1-phosphatidyl-1D-myo-inositol 4-phosphate (1-16:1, 2-16:1) in the cytoplasm. PI 4,5-P2 phosphatase (1-16:1, 2-16:1), cytoplasm (EC 3.1.3.-, 3.1.3.36), encoded by A0A0A8LDK9_9SACH or A0A0A8L6Y7_9SACH.
- H2O + 1-phosphatidyl-1D-myo-inositol 4-phosphate (1-16:1, 2-16:1) -> phosphate + 1-phosphatidyl-1D-myo-inositol (1-16:1, 2-16:1) in the cytoplasm. PI 4-P phosphatase (1-16:1, 2-16:1), cytoplasm (EC 3.1.3.-, 3.1.3.36), encoded by A0A0A8LDK9_9SACH or A0A0A8L6Y7_9SACH.
- H2O + 1-phosphatidyl-1D-myo-inositol 4,5-bisphosphate (1-18:0, 2-16:1) -> phosphate + 1-phosphatidyl-1D-myo-inositol 4-phosphate (1-18:0, 2-16:1) in the cytoplasm. PI 4,5-P2 phosphatase (1-18:0, 2-16:1), cytoplasm (EC 3.1.3.-, 3.1.3.36), encoded by A0A0A8LDK9_9SACH or A0A0A8L6Y7_9SACH.
- H2O + 1-phosphatidyl-1D-myo-inositol 4-phosphate (1-18:0, 2-16:1) -> phosphate + 1-phosphatidyl-1D-myo-inositol (1-18:0, 2-16:1) in the cytoplasm. PI 4-P phosphatase (1-18:0, 2-16:1), cytoplasm (EC 3.1.3.-, 3.1.3.36), encoded by A0A0A8LDK9_9SACH or A0A0A8L6Y7_9SACH.
- H2O + 1-phosphatidyl-1D-myo-inositol 4,5-bisphosphate (1-18:1, 2-16:1) -> phosphate + 1-phosphatidyl-1D-myo-inositol 4-phosphate (1-18:1, 2-16:1) in the cytoplasm. PI 4,5-P2 phosphatase (1-18:1, 2-16:1), cytoplasm (EC 3.1.3.-, 3.1.3.36), encoded by A0A0A8LDK9_9SACH or A0A0A8L6Y7_9SACH.
- H2O + 1-phosphatidyl-1D-myo-inositol 4-phosphate (1-18:1, 2-16:1) -> phosphate + 1-phosphatidyl-1D-myo-inositol (1-18:1, 2-16:1) in the cytoplasm. PI 4-P phosphatase (1-18:1, 2-16:1), cytoplasm (EC 3.1.3.-, 3.1.3.36), encoded by A0A0A8LDK9_9SACH or A0A0A8L6Y7_9SACH.
- H2O + 1-phosphatidyl-1D-myo-inositol 4,5-bisphosphate (1-16:0, 2-18:1) -> phosphate + 1-phosphatidyl-1D-myo-inositol 4-phosphate (1-16:0, 2-18:1) in the cytoplasm. PI 4,5-P2 phosphatase (1-16:0, 2-18:1), cytoplasm (EC 3.1.3.-, 3.1.3.36), encoded by A0A0A8LDK9_9SACH or A0A0A8L6Y7_9SACH.
- H2O + 1-phosphatidyl-1D-myo-inositol 4-phosphate (1-16:0, 2-18:1) -> phosphate + 1-phosphatidyl-1D-myo-inositol (1-16:0, 2-18:1) in the cytoplasm. PI 4-P phosphatase (1-16:0, 2-18:1), cytoplasm (EC 3.1.3.-, 3.1.3.36), encoded by A0A0A8LDK9_9SACH or A0A0A8L6Y7_9SACH.
- H2O + 1-phosphatidyl-1D-myo-inositol 4,5-bisphosphate (1-16:1, 2-18:1) -> phosphate + 1-phosphatidyl-1D-myo-inositol 4-phosphate (1-16:1, 2-18:1) in the cytoplasm. PI 4,5-P2 phosphatase (1-16:1, 2-18:1), cytoplasm (EC 3.1.3.-, 3.1.3.36), encoded by A0A0A8LDK9_9SACH or A0A0A8L6Y7_9SACH.
- H2O + 1-phosphatidyl-1D-myo-inositol 4-phosphate (1-16:1, 2-18:1) -> phosphate + 1-phosphatidyl-1D-myo-inositol (1-16:1, 2-18:1) in the cytoplasm. PI 4-P phosphatase (1-16:1, 2-18:1), cytoplasm (EC 3.1.3.-, 3.1.3.36), encoded by A0A0A8LDK9_9SACH or A0A0A8L6Y7_9SACH.
- H2O + 1-phosphatidyl-1D-myo-inositol 4,5-bisphosphate (1-18:0, 2-18:1) -> phosphate + 1-phosphatidyl-1D-myo-inositol 4-phosphate (1-18:0, 2-18:1) in the cytoplasm. PI 4,5-P2 phosphatase (1-18:0, 2-18:1), cytoplasm (EC 3.1.3.-, 3.1.3.36), encoded by A0A0A8LDK9_9SACH or A0A0A8L6Y7_9SACH.
- H2O + 1-phosphatidyl-1D-myo-inositol 4-phosphate (1-18:0, 2-18:1) -> phosphate + 1-phosphatidyl-1D-myo-inositol (1-18:0, 2-18:1) in the cytoplasm. PI 4-P phosphatase (1-18:0, 2-18:1), cytoplasm (EC 3.1.3.-, 3.1.3.36), encoded by A0A0A8LDK9_9SACH or A0A0A8L6Y7_9SACH.
- H2O + 1-phosphatidyl-1D-myo-inositol 4,5-bisphosphate (1-18:1, 2-18:1) -> phosphate + 1-phosphatidyl-1D-myo-inositol 4-phosphate (1-18:1, 2-18:1) in the cytoplasm. PI 4,5-P2 phosphatase (1-18:1, 2-18:1), cytoplasm (EC 3.1.3.-, 3.1.3.36), encoded by A0A0A8LDK9_9SACH or A0A0A8L6Y7_9SACH.
- H2O + 1-phosphatidyl-1D-myo-inositol 4-phosphate (1-18:1, 2-18:1) -> phosphate + 1-phosphatidyl-1D-myo-inositol (1-18:1, 2-18:1) in the cytoplasm. PI 4-P phosphatase (1-18:1, 2-18:1), cytoplasm (EC 3.1.3.-, 3.1.3.36), encoded by A0A0A8LDK9_9SACH or A0A0A8L6Y7_9SACH.
- CDP-diacylglycerol (1-16:0, 2-16:1) [endoplasmic reticulum membrane] + myo-inositol [endoplasmic reticulum membrane] + 0.00061275 prot_A0A0A8L725 [cytoplasm] -> H+ [endoplasmic reticulum membrane] + CMP [endoplasmic reticulum membrane] + 1-phosphatidyl-1D-myo-inositol (1-16:0, 2-16:1) [endoplasmic reticulum membrane]. PI synthase (1-16:0, 2-16:1), ER membrane (No1), encoded by A0A0A8L725_9SACH.
- CDP-diacylglycerol (1-16:1, 2-16:1) [endoplasmic reticulum membrane] + myo-inositol [endoplasmic reticulum membrane] + 0.00061275 prot_A0A0A8L725 [cytoplasm] -> H+ [endoplasmic reticulum membrane] + CMP [endoplasmic reticulum membrane] + 1-phosphatidyl-1D-myo-inositol (1-16:1, 2-16:1) [endoplasmic reticulum membrane]. PI synthase (1-16:1, 2-16:1), ER membrane (No1), encoded by A0A0A8L725_9SACH.
- CDP-diacylglycerol (1-18:0, 2-16:1) [endoplasmic reticulum membrane] + myo-inositol [endoplasmic reticulum membrane] + 0.00061275 prot_A0A0A8L725 [cytoplasm] -> H+ [endoplasmic reticulum membrane] + CMP [endoplasmic reticulum membrane] + 1-phosphatidyl-1D-myo-inositol (1-18:0, 2-16:1) [endoplasmic reticulum membrane]. PI synthase (1-18:0, 2-16:1), ER membrane (No1), encoded by A0A0A8L725_9SACH.
- CDP-diacylglycerol (1-18:1, 2-16:1) [endoplasmic reticulum membrane] + myo-inositol [endoplasmic reticulum membrane] + 0.00061275 prot_A0A0A8L725 [cytoplasm] -> H+ [endoplasmic reticulum membrane] + CMP [endoplasmic reticulum membrane] + 1-phosphatidyl-1D-myo-inositol (1-18:1, 2-16:1) [endoplasmic reticulum membrane]. PI synthase (1-18:1, 2-16:1), ER membrane (No1), encoded by A0A0A8L725_9SACH.
- CDP-diacylglycerol (1-16:0, 2-18:1) [endoplasmic reticulum membrane] + myo-inositol [endoplasmic reticulum membrane] + 0.00061275 prot_A0A0A8L725 [cytoplasm] -> H+ [endoplasmic reticulum membrane] + CMP [endoplasmic reticulum membrane] + 1-phosphatidyl-1D-myo-inositol (1-16:0, 2-18:1) [endoplasmic reticulum membrane]. PI synthase (1-16:0, 2-18:1), ER membrane (No1), encoded by A0A0A8L725_9SACH.
- CDP-diacylglycerol (1-16:1, 2-18:1) [endoplasmic reticulum membrane] + myo-inositol [endoplasmic reticulum membrane] + 0.00061275 prot_A0A0A8L725 [cytoplasm] -> H+ [endoplasmic reticulum membrane] + CMP [endoplasmic reticulum membrane] + 1-phosphatidyl-1D-myo-inositol (1-16:1, 2-18:1) [endoplasmic reticulum membrane]. PI synthase (1-16:1, 2-18:1), ER membrane (No1), encoded by A0A0A8L725_9SACH.
- CDP-diacylglycerol (1-18:0, 2-18:1) [endoplasmic reticulum membrane] + myo-inositol [endoplasmic reticulum membrane] + 0.00061275 prot_A0A0A8L725 [cytoplasm] -> H+ [endoplasmic reticulum membrane] + CMP [endoplasmic reticulum membrane] + 1-phosphatidyl-1D-myo-inositol (1-18:0, 2-18:1) [endoplasmic reticulum membrane]. PI synthase (1-18:0, 2-18:1), ER membrane (No1), encoded by A0A0A8L725_9SACH.
- CDP-diacylglycerol (1-18:1, 2-18:1) [endoplasmic reticulum membrane] + myo-inositol [endoplasmic reticulum membrane] + 0.00061275 prot_A0A0A8L725 [cytoplasm] -> H+ [endoplasmic reticulum membrane] + CMP [endoplasmic reticulum membrane] + 1-phosphatidyl-1D-myo-inositol (1-18:1, 2-18:1) [endoplasmic reticulum membrane]. PI synthase (1-18:1, 2-18:1), ER membrane (No1), encoded by A0A0A8L725_9SACH.
- H2O + 1-phosphatidyl-1D-myo-inositol 4,5-bisphosphate (1-16:0, 2-16:1) + 3.2023e-07 prot_A0A0A8L594 -> H+ + diglyceride (1-16:0, 2-16:1) + 1D-myo-inositol 1,4,5-trisphosphate in the cytoplasm. PI 4,5-P2 phospholipase C (1-16:0, 2-16:1), cytoplasm (No1), encoded by A0A0A8L594_9SACH.
- H2O + 1-phosphatidyl-1D-myo-inositol 4,5-bisphosphate (1-16:1, 2-16:1) + 3.2023e-07 prot_A0A0A8L594 -> H+ + 1D-myo-inositol 1,4,5-trisphosphate + diglyceride (1-16:1, 2-16:1) in the cytoplasm. PI 4,5-P2 phospholipase C (1-16:1, 2-16:1), cytoplasm (No1), encoded by A0A0A8L594_9SACH.
- H2O + 1-phosphatidyl-1D-myo-inositol 4,5-bisphosphate (1-18:0, 2-16:1) + 3.2023e-07 prot_A0A0A8L594 -> H+ + 1D-myo-inositol 1,4,5-trisphosphate + diglyceride (1-18:0, 2-16:1) in the cytoplasm. PI 4,5-P2 phospholipase C (1-18:0, 2-16:1), cytoplasm (No1), encoded by A0A0A8L594_9SACH.
- H2O + 1-phosphatidyl-1D-myo-inositol 4,5-bisphosphate (1-18:1, 2-16:1) + 3.2023e-07 prot_A0A0A8L594 -> H+ + 1D-myo-inositol 1,4,5-trisphosphate + diglyceride (1-18:1, 2-16:1) in the cytoplasm. PI 4,5-P2 phospholipase C (1-18:1, 2-16:1), cytoplasm (No1), encoded by A0A0A8L594_9SACH.
- H2O + 1-phosphatidyl-1D-myo-inositol 4,5-bisphosphate (1-16:0, 2-18:1) + 3.2023e-07 prot_A0A0A8L594 -> H+ + 1D-myo-inositol 1,4,5-trisphosphate + diglyceride (1-16:0, 2-18:1) in the cytoplasm. PI 4,5-P2 phospholipase C (1-16:0, 2-18:1), cytoplasm (No1), encoded by A0A0A8L594_9SACH.
- H2O + 1-phosphatidyl-1D-myo-inositol 4,5-bisphosphate (1-16:1, 2-18:1) + 3.2023e-07 prot_A0A0A8L594 -> H+ + 1D-myo-inositol 1,4,5-trisphosphate + diglyceride (1-16:1, 2-18:1) in the cytoplasm. PI 4,5-P2 phospholipase C (1-16:1, 2-18:1), cytoplasm (No1), encoded by A0A0A8L594_9SACH.
- H2O + 1-phosphatidyl-1D-myo-inositol 4,5-bisphosphate (1-18:0, 2-18:1) + 3.2023e-07 prot_A0A0A8L594 -> H+ + 1D-myo-inositol 1,4,5-trisphosphate + diglyceride (1-18:0, 2-18:1) in the cytoplasm. PI 4,5-P2 phospholipase C (1-18:0, 2-18:1), cytoplasm (No1), encoded by A0A0A8L594_9SACH.
- H2O + 1-phosphatidyl-1D-myo-inositol 4,5-bisphosphate (1-18:1, 2-18:1) + 3.2023e-07 prot_A0A0A8L594 -> H+ + 1D-myo-inositol 1,4,5-trisphosphate + diglyceride (1-18:1, 2-18:1) in the cytoplasm. PI 4,5-P2 phospholipase C (1-18:1, 2-18:1), cytoplasm (No1), encoded by A0A0A8L594_9SACH.
- dihydroxyacetone phosphate + 5.5556e-07 prot_A0A0A8LD68 -> glyceraldehyde 3-phosphate in the cytoplasm. triose-phosphate isomerase (No1), encoded by A0A0A8LD68_9SACH.
- glyceraldehyde 3-phosphate + 1.6633e-08 prot_A0A0A8LD68 -> dihydroxyacetone phosphate in the cytoplasm. triose-phosphate isomerase (reversible) (No1), encoded by A0A0A8LD68_9SACH.